One subsystem of Path2Models BMID000000141699, a genome-scale metabolic model of Nocardia farcinica (strain IFM 10152): 4 reactions and 12 genes.
The model assigns no subsystems; reactions are grouped by the KEGG pathway of their KEGG reaction, so a group may be only a fragment of its pathway. Arrows are two-way because the pipeline did not curate directions.

1. (R)-3-Hydroxybutanoate:NAD+ oxidoreductase, EC 1.1.1.30
   (R)-3-hydroxybutanoate + NAD(+) ⇌ H(+) + NADH(2-) + acetoacetate  (intracellular)
   Genes: NFA_RS14335 [nfa28660]

2. (S)-3-hydroxy-3-methylglutaryl-CoA acetoacetate-lyase (acetyl-CoA-forming), EC 4.1.3.4
   acetoacetate + acetyl-CoA(4-) ⇌ (3S)-3-hydroxy-3-methylglutaryl-CoA(5-)  (intracellular)
   Genes: NFA_RS23160 [nfa46700]

3. acetyl-CoA:acetoacetyl-CoA C-acetyltransferase (thioester-hydrolysing, carboxymethyl-forming), EC 2.3.3.10, 4.1.3.5
   H(+) + CoA + (3S)-3-hydroxy-3-methylglutaryl-CoA(5-) ⇌ acetoacetyl-CoA(4-) + H2O + acetyl-CoA(4-)  (intracellular)
   Genes: NFA_RS11115 [nfa22120]

4. Acetyl-CoA:acetyl-CoA C-acetyltransferase, EC 2.3.1.16, 2.3.1.9
   CoA + acetoacetyl-CoA(4-) ⇌ 2 acetyl-CoA(4-)  (intracellular)
   Genes: NFA_RS05470 [nfa10750] or NFA_RS01465 [nfa2850] or NFA_RS17025 [nfa34130] or NFA_RS23975 [nfa48350] or NFA_RS02475 [nfa4890] or NFA_RS02630 [nfa5170] or NFA_RS02650 [nfa5210] or NFA_RS27040 [nfa54450] or NFA_RS27115 [nfa54600]

Subsystem: Synthesis and degradation of ketone bodies